Lactobacillus casei A2-362 (Tjmoutinho/Lactobacillus): One carbon pool by folate
Organism: Lacticaseibacillus casei
11 reactions and 8 genes.
The model file names no subsystems; reactions are grouped by the subsystem or pathway that their identifiers have in BiGG, VMH, KEGG or MetaCyc, so a group may be only a fragment of its pathway.

- NADP + 5-Methyltetrahydrofolate <=> NADPH + H+ + 5-10-Methylenetetrahydrofolate in the cytosol. 5-methyltetrahydrofolate:NADP+ oxidoreductase (EC 1.5.1.20), encoded by 1051653_._4_._peg_._1034 or 1051653_._4_._peg_._23.
- NADP + 5-10-Methylenetetrahydrofolate <=> NADPH + 5-10-Methenyltetrahydrofolate in the cytosol. 5,10-methylenetetrahydrofolate:NADP+ oxidoreductase (EC 1.5.1.5), encoded by 1051653_._4_._peg_._3073 and 1051653_._4_._peg_._3073.
- H2O + 5-10-Methenyltetrahydrofolate <=> H+ + 10-Formyltetrahydrofolate in the cytosol. 5,10-Methenyltetrahydrofolate 5-hydrolase(decyclizing) (EC 3.5.4.9), encoded by 1051653_._4_._peg_._323 or (1051653_._4_._peg_._3073 and 1051653_._4_._peg_._3073).
- ATP + Formate + Tetrahydrofolate <=> ADP + Phosphate + 10-Formyltetrahydrofolate in the cytosol. Formate:tetrahydrofolate ligase (ADP-forming) (EC 6.3.4.3), encoded by 1051653_._4_._peg_._323.
- 2 H+ + Tetrahydrofolate + N-Formyl-GAR <=> H2O + 5-10-Methenyltetrahydrofolate + GAR in the cytosol. rxn03005 (EC 2.1.2.2), encoded by 1051653_._4_._peg_._2201.
- H2O + 5-10-Methenyltetrahydrofolate <=> H+ + 5-Formyltetrahydrofolate in the cytosol. S-Aminomethyldihydrolipoylprotein:(6S)-tetrahydrofolate aminomethyltransferase (ammonia-forming) (EC 2.1.2.10), encoded by 1051653_._4_._peg_._2201.
- L-Glutamate + 5-Formyltetrahydrofolate <=> H+ + Tetrahydrofolate + N-Formyl-L-glutamate in the cytosol. 5-Formyltetrahydrofolate:L-glutamate N-formiminotransferase (EC 2.1.2.5), encoded by 1051653_._4_._peg_._3059.
- NADP + Tetrahydrofolate <=> NADPH + H+ + Dihydrofolate in the cytosol. 5,6,7,8-Tetrahydrofolate:NADP+ oxidoreductase (EC 1.5.1.3), encoded by 1051653_._4_._peg_._402.
- NADP + Dihydrofolate <=> NADPH + H+ + Folate in the cytosol. Dihydrofolate:NADP+ oxidoreductase (EC 1.5.1.3), encoded by 1051653_._4_._peg_._402.
- ATP + 5-Formyltetrahydrofolate => ADP + Phosphate + 5-10-Methenyltetrahydrofolate in the cytosol. 5-Formyltetrahydrofolate cyclo-ligase (ADP-forming) (EC 6.3.3.2), encoded by 1051653_._4_._peg_._141.
- NAD + 5-Methyltetrahydrofolate <=> NADH + H+ + 5-10-Methylenetetrahydrofolate in the cytosol. 5-methyltetrahydrofolate:NAD+ oxidoreductase (EC 1.5.1.20), encoded by 1051653_._4_._peg_._1034 or 1051653_._4_._peg_._23.

Genes: 1051653_._4_._peg_._1034, 1051653_._4_._peg_._23, 1051653_._4_._peg_._3073, 1051653_._4_._peg_._3059, 1051653_._4_._peg_._323, 1051653_._4_._peg_._141, 1051653_._4_._peg_._2201, 1051653_._4_._peg_._402